# Galactose metabolism - Dehalococcoides mccartyi DCMB5
KEGG pathway dmd00052
Organism: Dehalococcoides mccartyi DCMB5 (Prokaryotes > Bacteria > Chloroflexota > Dehalococcoides)
The steps and any description are KEGG's general ones. This genome's genes are matched to them by orthology.
Class: Metabolism > Carbohydrate metabolism

Reactions
* UDP-alpha-D-galactose <=> UDP-glucose. UDP-glucose <=> UDP-alpha-D-galactose (R00291, EC 5.1.3.2). Catalysed by UDP-glucose 4-epimerase: dcmb_207.
* D-Tagatose 6-phosphate <=> D-Tagatose 1,6-bisphosphate. D-Tagatose 6-phosphate + ATP <=> D-Tagatose 1,6-bisphosphate + ADP (R03236, EC 2.7.1.11). Catalysed by 6-phosphofructokinase 2: dcmb_1205.
* D-Tagatose 1,6-bisphosphate <=> Glycerone phosphate + D-Glyceraldehyde 3-phosphate (R01069, EC 4.1.2.40). Catalysed by tagatose 1,6-diphosphate aldolase: lacD (dcmb_1204).
* D-Tagatose 6-phosphate <=> D-Tagatose 1,6-bisphosphate. CTP + D-Tagatose 6-phosphate <=> CDP + D-Tagatose 1,6-bisphosphate (R03237, EC 2.7.1.11). Catalysed by 6-phosphofructokinase 2: dcmb_1205.
* D-Tagatose 6-phosphate <=> D-Tagatose 1,6-bisphosphate. UTP + D-Tagatose 6-phosphate <=> UDP + D-Tagatose 1,6-bisphosphate (R03238, EC 2.7.1.11). Catalysed by 6-phosphofructokinase 2: dcmb_1205.
* D-Tagatose 6-phosphate <=> D-Tagatose 1,6-bisphosphate. ITP + D-Tagatose 6-phosphate <=> IDP + D-Tagatose 1,6-bisphosphate (R03239, EC 2.7.1.11). Catalysed by 6-phosphofructokinase 2: dcmb_1205.
* alpha-D-Glucose <=> alpha-D-Glucose 6-phosphate. ATP + alpha-D-Glucose <=> ADP + alpha-D-Glucose 6-phosphate (R01786, EC 2.7.1.2). Catalysed by glucokinase: dcmb_48.
